Pyruvate metabolism in Cutibacterium acnes
Subsystem of 1747.94 (emmamglass/PATHGENN), a genome-scale metabolic model of Cutibacterium acnes. It holds 11 reactions and 18 genes.
The model file names no subsystems; reactions are grouped by the subsystem or pathway that their identifiers have in BiGG, VMH, KEGG or MetaCyc, so a group may be only a fragment of its pathway.
Gene identifiers with a prefix, such as mmar:MODMU_0218, appear to be sequence matches in KEGG and can belong to other species.

1. 'malic' enzyme (rxn37872_c), EC 1.1.1.38, 1.1.1.39
   NAD + L-Malate ⇌ NADH + CO2 + Pyruvate  (cytosol)
   Genes: mmar:MODMU_0218 or cacn:RN83_04810 or cacn:RN83_02035

2. Pyruvate:Ubiquinone Oxidoreductase (rxn02253_c), EC 1.2.5.1
   Ferricytochrome b1 + H2O + Pyruvate ⇌ Ferrocytochrome b1 + CO2 + Acetate + 2 H+  (cytosol)
   Genes: cacn:RN83_07815

3. ATP:acetate adenylyltransferase (rxn32413_c), EC 6.2.1.1
   ATP + Acetate → Acetyl adenylate + PPi  (cytosol)
   Genes: paw:PAZ_c09470 or msv:Mesil_1587 or spse:SULPSESMR1_01007 or ahw:NCTC11636_00887 or acij:JS278_01937

4. Acetyl Adenylate:Coa Acetyltransferase (rxn33484_c), EC 6.2.1.1
   CoA + Acetyl adenylate ⇌ AMP + Acetyl-CoA + H+  (cytosol)
   Genes: paw:PAZ_c09470 or msv:Mesil_1587 or spse:SULPSESMR1_01007 or ahw:NCTC11636_00887 or acij:JS278_01937

5. Acetyl-CoA hydrolase (rxn30335_c), EC 3.1.2.1
   H2O + Acetyl-CoA → CoA + Acetate + H+  (cytosol)
   Genes: rle:pRL90030

6. D-Lactate Dehydrogenase (rxn34235_c), EC 1.1.1.28
   NAD + D-Lactate ⇌ NADH + Pyruvate + H+  (cytosol)
   Genes: xor:XOC_0827

7. Ppdk (rxn20655_c), EC 2.7.9.1
   ATP + Phosphate + Pyruvate → PPi + AMP + Phosphoenolpyruvate + 2 H+  (cytosol)
   Genes: pad:TIIST44_03015

8. NTP:pyruvate O2-phosphotransferase (rxn01667_c), EC 2.7.1.40
   NTP + Pyruvate ⇌ NDP + Phosphoenolpyruvate + H+  (cytosol)
   Genes: pad:TIIST44_10595

9. Phosphoenolpyruvate Carboxykinase (Pyrophosphate) (rxn32303_c), EC 4.1.1.38
   PPi + Oxaloacetate ⇌ Phosphate + CO2 + Phosphoenolpyruvate  (cytosol)
   Genes: pad:TIIST44_04515

10. Glyoxalase Ii (rxn33079_c), EC 3.1.2.6
   (R)-S-Lactoylglutathione + H2O ⇌ GSH + D-Lactate + H+  (cytosol)
   Genes: pad:TIIST44_08795 or aeq:AEQU_1523 or haxi:HAALTHF_35130n

11. (R)-S-Lactoylglutathione methylglyoxal-lyase (isomerizing) (rxn38132_c), EC 4.4.1.5
   (R)-S-Lactoylglutathione ⇌ GSH + 2-Oxopropanal  (cytosol)
   Genes: afd:Alfi_1624